One subsystem of Model Exported from COBRA Toolbox (emilpaulitz/PCM), a genome-scale metabolic model of an organism or community that the file does not name: 5926 reactions and 125 genes (part 55 of 223).

reaction | equation | compartment | EC | gene rule | PMID
photosystem II | 2 H2O, water [chloroplast] + 4 H+, proton [chloroplast] + 4 Photon [chloroplast] + 2 Plastoquinone-9 [chloroplast] + 0.00847227 prot_G00024 [chloroplast] + 0.00585607 prot_G00137 [chloroplast] + 0.00852701 prot_G00232 [chloroplast] + 0.0043989 prot_G00284 [chloroplast] + 0.00411388 prot_G00503 [chloroplast] + 0.00354605 prot_G00579 [chloroplast] + 0.00334461 prot_G00816 [chloroplast] + 0.00747528 prot_G01199 [chloroplast] + 0.0106338 prot_G01365 [chloroplast] + 0.0118793 prot_G01589 [chloroplast] + 0.0033811 prot_G01636 [chloroplast] + 0.0170967 prot_G01731 [chloroplast] + 0.014829 prot_G01779 [chloroplast] + 0.0144323 prot_P56761 [chloroplast] + 0.00342562 prot_P56779 [chloroplast] + 0.00150243 prot_P56781 [chloroplast] + 0.0025454 prot_P56782 [chloroplast] + 0.00239724 prot_P56790 [chloroplast] + 0.00163125 prot_P60129 [chloroplast] + 0.00139477 prot_P61839 [chloroplast] + 0.00161446 prot_P62095 [chloroplast] + 0.00152104 prot_P62100 [chloroplast] + 0.00138054 prot_P62109 [chloroplast] + 0.00172321 prot_P62113 [chloroplast] => O2, oxygen [chloroplast] + 4 H+, proton [thylakoidLumen] + 2 Plastoquinol-9 [chloroplast] | several | 1.10.3.9 | ATTanz_1_CG10300 and ATTanz_1_CG10430 and ATTanz_1_CG11040 and ATTanz_1_CG11450 and ATTanz_1_1G15490 and ATTanz_1_1G42390 and ATTanz_1_1G59910 and ATTanz_1_1G70640 and ATTanz_1_2G14190 and ATTanz_1_2G29960 and ATTanz_1_3G30260 and ATTanz_1_4G14150 and ATTanz_1_5G66040 and AtCg00070 and AtCg00080 and AtCg00220 and AtCg00270 and AtCg00300 and AtCg00550 and AtCg00560 and AtCg00570 and AtCg00580 and AtCg00690 and AtCg00700 | -
photosystem II | 2 H2O, water [chloroplast] + 4 H+, proton [chloroplast] + 4 Photon [chloroplast] + 2 Plastoquinone-9 [chloroplast] + 0.00847227 prot_G00024 [chloroplast] + 0.00585607 prot_G00137 [chloroplast] + 0.00852701 prot_G00232 [chloroplast] + 0.0043989 prot_G00284 [chloroplast] + 0.00411388 prot_G00503 [chloroplast] + 0.00354605 prot_G00579 [chloroplast] + 0.00334461 prot_G00816 [chloroplast] + 0.00747528 prot_G01199 [chloroplast] + 0.0106338 prot_G01365 [chloroplast] + 0.0118793 prot_G01589 [chloroplast] + 0.0170967 prot_G01601 [chloroplast] + 0.0033811 prot_G01722 [chloroplast] + 0.014829 prot_G01779 [chloroplast] + 0.0144323 prot_P56761 [chloroplast] + 0.00342562 prot_P56779 [chloroplast] + 0.00150243 prot_P56781 [chloroplast] + 0.0025454 prot_P56782 [chloroplast] + 0.00239724 prot_P56790 [chloroplast] + 0.00163125 prot_P60129 [chloroplast] + 0.00139477 prot_P61839 [chloroplast] + 0.00161446 prot_P62095 [chloroplast] + 0.00152104 prot_P62100 [chloroplast] + 0.00138054 prot_P62109 [chloroplast] + 0.00172321 prot_P62113 [chloroplast] => O2, oxygen [chloroplast] + 4 H+, proton [thylakoidLumen] + 2 Plastoquinol-9 [chloroplast] | several | 1.10.3.9 | ATTanz_1_CG10300 and ATTanz_1_CG10430 and ATTanz_1_CG11030 and ATTanz_1_CG11460 and ATTanz_1_1G15490 and ATTanz_1_1G42390 and ATTanz_1_1G59910 and ATTanz_1_1G70640 and ATTanz_1_2G14190 and ATTanz_1_2G29960 and ATTanz_1_3G30260 and ATTanz_1_4G14150 and ATTanz_1_5G66040 and AtCg00070 and AtCg00080 and AtCg00220 and AtCg00270 and AtCg00300 and AtCg00550 and AtCg00560 and AtCg00570 and AtCg00580 and AtCg00690 and AtCg00700 | -
photosystem II | 2 H2O, water [chloroplast] + 4 H+, proton [chloroplast] + 4 Photon [chloroplast] + 2 Plastoquinone-9 [chloroplast] + 0.00847227 prot_G00024 [chloroplast] + 0.00585607 prot_G00137 [chloroplast] + 0.00852701 prot_G00232 [chloroplast] + 0.0043989 prot_G00284 [chloroplast] + 0.00411388 prot_G00503 [chloroplast] + 0.00354605 prot_G00579 [chloroplast] + 0.00334461 prot_G00816 [chloroplast] + 0.00747528 prot_G01199 [chloroplast] + 0.0106338 prot_G01365 [chloroplast] + 0.0033811 prot_G01636 [chloroplast] + 0.0266649 prot_G01698 [chloroplast] + 0.0118793 prot_G01706 [chloroplast] + 0.0170967 prot_G01731 [chloroplast] + 0.0144323 prot_P56761 [chloroplast] + 0.00342562 prot_P56779 [chloroplast] + 0.00150243 prot_P56781 [chloroplast] + 0.0025454 prot_P56782 [chloroplast] + 0.00239724 prot_P56790 [chloroplast] + 0.00163125 prot_P60129 [chloroplast] + 0.00139477 prot_P61839 [chloroplast] + 0.00161446 prot_P62095 [chloroplast] + 0.00152104 prot_P62100 [chloroplast] + 0.00138054 prot_P62109 [chloroplast] + 0.00172321 prot_P62113 [chloroplast] => O2, oxygen [chloroplast] + 4 H+, proton [thylakoidLumen] + 2 Plastoquinol-9 [chloroplast] | several | 1.10.3.9 | ATTanz_1_CG10190 and ATTanz_1_CG10540 and ATTanz_1_CG11040 and ATTanz_1_CG11450 and ATTanz_1_1G15490 and ATTanz_1_1G42390 and ATTanz_1_1G59910 and ATTanz_1_1G70640 and ATTanz_1_2G14190 and ATTanz_1_2G29960 and ATTanz_1_3G30260 and ATTanz_1_4G14150 and ATTanz_1_5G66040 and AtCg00070 and AtCg00080 and AtCg00220 and AtCg00270 and AtCg00300 and AtCg00550 and AtCg00560 and AtCg00570 and AtCg00580 and AtCg00690 and AtCg00700 | -
photosystem II | 2 H2O, water [chloroplast] + 4 H+, proton [chloroplast] + 4 Photon [chloroplast] + 2 Plastoquinone-9 [chloroplast] + 0.00847227 prot_G00024 [chloroplast] + 0.00585607 prot_G00137 [chloroplast] + 0.00852701 prot_G00232 [chloroplast] + 0.0043989 prot_G00284 [chloroplast] + 0.00411388 prot_G00503 [chloroplast] + 0.00354605 prot_G00579 [chloroplast] + 0.00334461 prot_G00816 [chloroplast] + 0.00747528 prot_G01199 [chloroplast] + 0.0106338 prot_G01365 [chloroplast] + 0.0170967 prot_G01601 [chloroplast] + 0.0266649 prot_G01698 [chloroplast] + 0.0118793 prot_G01706 [chloroplast] + 0.0033811 prot_G01722 [chloroplast] + 0.0144323 prot_P56761 [chloroplast] + 0.00342562 prot_P56779 [chloroplast] + 0.00150243 prot_P56781 [chloroplast] + 0.0025454 prot_P56782 [chloroplast] + 0.00239724 prot_P56790 [chloroplast] + 0.00163125 prot_P60129 [chloroplast] + 0.00139477 prot_P61839 [chloroplast] + 0.00161446 prot_P62095 [chloroplast] + 0.00152104 prot_P62100 [chloroplast] + 0.00138054 prot_P62109 [chloroplast] + 0.00172321 prot_P62113 [chloroplast] => O2, oxygen [chloroplast] + 4 H+, proton [thylakoidLumen] + 2 Plastoquinol-9 [chloroplast] | several | 1.10.3.9 | ATTanz_1_CG10190 and ATTanz_1_CG10540 and ATTanz_1_CG11030 and ATTanz_1_CG11460 and ATTanz_1_1G15490 and ATTanz_1_1G42390 and ATTanz_1_1G59910 and ATTanz_1_1G70640 and ATTanz_1_2G14190 and ATTanz_1_2G29960 and ATTanz_1_3G30260 and ATTanz_1_4G14150 and ATTanz_1_5G66040 and AtCg00070 and AtCg00080 and AtCg00220 and AtCg00270 and AtCg00300 and AtCg00550 and AtCg00560 and AtCg00570 and AtCg00580 and AtCg00690 and AtCg00700 | -
photosystem II | 2 H2O, water [chloroplast] + 4 H+, proton [chloroplast] + 4 Photon [chloroplast] + 2 Plastoquinone-9 [chloroplast] + 0.00847227 prot_G00024 [chloroplast] + 0.00585607 prot_G00137 [chloroplast] + 0.00852701 prot_G00232 [chloroplast] + 0.0043989 prot_G00284 [chloroplast] + 0.00411388 prot_G00503 [chloroplast] + 0.00354605 prot_G00579 [chloroplast] + 0.00334461 prot_G00816 [chloroplast] + 0.00747528 prot_G01199 [chloroplast] + 0.0106338 prot_G01365 [chloroplast] + 0.0170967 prot_G01601 [chloroplast] + 0.0033811 prot_G01684 [chloroplast] + 0.0118793 prot_G01706 [chloroplast] + 0.014829 prot_G01779 [chloroplast] + 0.0144323 prot_P56761 [chloroplast] + 0.00342562 prot_P56779 [chloroplast] + 0.00150243 prot_P56781 [chloroplast] + 0.0025454 prot_P56782 [chloroplast] + 0.00239724 prot_P56790 [chloroplast] + 0.00163125 prot_P60129 [chloroplast] + 0.00139477 prot_P61839 [chloroplast] + 0.00161446 prot_P62095 [chloroplast] + 0.00152104 prot_P62100 [chloroplast] + 0.00138054 prot_P62109 [chloroplast] + 0.00172321 prot_P62113 [chloroplast] => O2, oxygen [chloroplast] + 4 H+, proton [thylakoidLumen] + 2 Plastoquinol-9 [chloroplast] | several | 1.10.3.9 | ATTanz_1_CG10190 and ATTanz_1_CG10430 and ATTanz_1_CG11030 and ATTanz_1_CG11570 and ATTanz_1_1G15490 and ATTanz_1_1G42390 and ATTanz_1_1G59910 and ATTanz_1_1G70640 and ATTanz_1_2G14190 and ATTanz_1_2G29960 and ATTanz_1_3G30260 and ATTanz_1_4G14150 and ATTanz_1_5G66040 and AtCg00070 and AtCg00080 and AtCg00220 and AtCg00270 and AtCg00300 and AtCg00550 and AtCg00560 and AtCg00570 and AtCg00580 and AtCg00690 and AtCg00700 | -
photosystem II | 2 H2O, water [chloroplast] + 4 H+, proton [chloroplast] + 4 Photon [chloroplast] + 2 Plastoquinone-9 [chloroplast] + 0.00847227 prot_G00024 [chloroplast] + 0.00585607 prot_G00137 [chloroplast] + 0.00852701 prot_G00232 [chloroplast] + 0.0043989 prot_G00284 [chloroplast] + 0.00411388 prot_G00503 [chloroplast] + 0.00354605 prot_G00579 [chloroplast] + 0.00334461 prot_G00816 [chloroplast] + 0.00747528 prot_G01199 [chloroplast] + 0.0106338 prot_G01365 [chloroplast] + 0.0118793 prot_G01575 [chloroplast] + 0.0266649 prot_G01619 [chloroplast] + 0.0033811 prot_G01664 [chloroplast] + 0.0167511 prot_G01767 [chloroplast] + 0.0144323 prot_P56761 [chloroplast] + 0.00342562 prot_P56779 [chloroplast] + 0.00150243 prot_P56781 [chloroplast] + 0.0025454 prot_P56782 [chloroplast] + 0.00239724 prot_P56790 [chloroplast] + 0.00163125 prot_P60129 [chloroplast] + 0.00139477 prot_P61839 [chloroplast] + 0.00161446 prot_P62095 [chloroplast] + 0.00152104 prot_P62100 [chloroplast] + 0.00138054 prot_P62109 [chloroplast] + 0.00172321 prot_P62113 [chloroplast] => O2, oxygen [chloroplast] + 4 H+, proton [thylakoidLumen] + 2 Plastoquinol-9 [chloroplast] | several | 1.10.3.9 | ATTanz_1_CG10110 and ATTanz_1_CG10500 and ATTanz_1_CG11260 and ATTanz_1_CG11350 and ATTanz_1_1G15490 and ATTanz_1_1G42390 and ATTanz_1_1G59910 and ATTanz_1_1G70640 and ATTanz_1_2G14190 and ATTanz_1_2G29960 and ATTanz_1_3G30260 and ATTanz_1_4G14150 and ATTanz_1_5G66040 and AtCg00070 and AtCg00080 and AtCg00220 and AtCg00270 and AtCg00300 and AtCg00550 and AtCg00560 and AtCg00570 and AtCg00580 and AtCg00690 and AtCg00700 | -
photosystem II | 2 H2O, water [chloroplast] + 4 H+, proton [chloroplast] + 4 Photon [chloroplast] + 2 Plastoquinone-9 [chloroplast] + 0.00847227 prot_G00024 [chloroplast] + 0.00585607 prot_G00137 [chloroplast] + 0.00852701 prot_G00232 [chloroplast] + 0.0043989 prot_G00284 [chloroplast] + 0.00411388 prot_G00503 [chloroplast] + 0.00354605 prot_G00579 [chloroplast] + 0.00334461 prot_G00816 [chloroplast] + 0.00721216 prot_G01079 [chloroplast] + 0.0106338 prot_G01365 [chloroplast] + 0.0162694 prot_G01576 [chloroplast] + 0.0266649 prot_G01619 [chloroplast] + 0.0033811 prot_G01664 [chloroplast] + 0.0118793 prot_G01761 [chloroplast] + 0.0144323 prot_P56761 [chloroplast] + 0.00342562 prot_P56779 [chloroplast] + 0.00150243 prot_P56781 [chloroplast] + 0.0025454 prot_P56782 [chloroplast] + 0.00239724 prot_P56790 [chloroplast] + 0.00163125 prot_P60129 [chloroplast] + 0.00139477 prot_P61839 [chloroplast] + 0.00161446 prot_P62095 [chloroplast] + 0.00152104 prot_P62100 [chloroplast] + 0.00138054 prot_P62109 [chloroplast] + 0.00172321 prot_P62113 [chloroplast] => O2, oxygen [chloroplast] + 4 H+, proton [thylakoidLumen] + 2 Plastoquinol-9 [chloroplast] | several | 1.10.3.9 | ATTanz_1_CG10500 and ATTanz_1_CG10730 and ATTanz_1_CG11260 and ATTanz_1_CG12230 and ATTanz_1_1G15490 and ATTanz_1_1G42390 and ATTanz_1_1G59910 and ATTanz_1_1G70640 and ATTanz_1_2G14190 and ATTanz_1_2G29960 and ATTanz_1_3G30260 and ATTanz_1_4G28350 and ATTanz_1_5G66040 and AtCg00070 and AtCg00080 and AtCg00220 and AtCg00270 and AtCg00300 and AtCg00550 and AtCg00560 and AtCg00570 and AtCg00580 and AtCg00690 and AtCg00700 | -
photosystem II | 2 H2O, water [chloroplast] + 4 H+, proton [chloroplast] + 4 Photon [chloroplast] + 2 Plastoquinone-9 [chloroplast] + 0.00847227 prot_G00024 [chloroplast] + 0.00585607 prot_G00137 [chloroplast] + 0.00852701 prot_G00232 [chloroplast] + 0.0043989 prot_G00284 [chloroplast] + 0.00411388 prot_G00503 [chloroplast] + 0.00354605 prot_G00579 [chloroplast] + 0.00334461 prot_G00816 [chloroplast] + 0.00747528 prot_G01199 [chloroplast] + 0.0106338 prot_G01365 [chloroplast] + 0.0118793 prot_G01575 [chloroplast] + 0.0266649 prot_G01619 [chloroplast] + 0.0170967 prot_G01673 [chloroplast] + 0.0033811 prot_G01765 [chloroplast] + 0.0144323 prot_P56761 [chloroplast] + 0.00342562 prot_P56779 [chloroplast] + 0.00150243 prot_P56781 [chloroplast] + 0.0025454 prot_P56782 [chloroplast] + 0.00239724 prot_P56790 [chloroplast] + 0.00163125 prot_P60129 [chloroplast] + 0.00139477 prot_P61839 [chloroplast] + 0.00161446 prot_P62095 [chloroplast] + 0.00152104 prot_P62100 [chloroplast] + 0.00138054 prot_P62109 [chloroplast] + 0.00172321 prot_P62113 [chloroplast] => O2, oxygen [chloroplast] + 4 H+, proton [thylakoidLumen] + 2 Plastoquinol-9 [chloroplast] | several | 1.10.3.9 | ATTanz_1_CG10110 and ATTanz_1_CG10500 and ATTanz_1_CG11250 and ATTanz_1_CG11360 and ATTanz_1_1G15490 and ATTanz_1_1G42390 and ATTanz_1_1G59910 and ATTanz_1_1G70640 and ATTanz_1_2G14190 and ATTanz_1_2G29960 and ATTanz_1_3G30260 and ATTanz_1_4G14150 and ATTanz_1_5G66040 and AtCg00070 and AtCg00080 and AtCg00220 and AtCg00270 and AtCg00300 and AtCg00550 and AtCg00560 and AtCg00570 and AtCg00580 and AtCg00690 and AtCg00700 | -
photosystem II | 2 H2O, water [chloroplast] + 4 H+, proton [chloroplast] + 4 Photon [chloroplast] + 2 Plastoquinone-9 [chloroplast] + 0.00847227 prot_G00024 [chloroplast] + 0.00585607 prot_G00137 [chloroplast] + 0.00852701 prot_G00232 [chloroplast] + 0.0043989 prot_G00284 [chloroplast] + 0.00411388 prot_G00503 [chloroplast] + 0.00354605 prot_G00579 [chloroplast] + 0.00334461 prot_G00816 [chloroplast] + 0.00747528 prot_G01199 [chloroplast] + 0.0106338 prot_G01365 [chloroplast] + 0.0118793 prot_G01575 [chloroplast] + 0.0266649 prot_G01619 [chloroplast] + 0.0170967 prot_G01731 [chloroplast] + 0.0033811 prot_G01740 [chloroplast] + 0.0144323 prot_P56761 [chloroplast] + 0.00342562 prot_P56779 [chloroplast] + 0.00150243 prot_P56781 [chloroplast] + 0.0025454 prot_P56782 [chloroplast] + 0.00239724 prot_P56790 [chloroplast] + 0.00163125 prot_P60129 [chloroplast] + 0.00139477 prot_P61839 [chloroplast] + 0.00161446 prot_P62095 [chloroplast] + 0.00152104 prot_P62100 [chloroplast] + 0.00138054 prot_P62109 [chloroplast] + 0.00172321 prot_P62113 [chloroplast] => O2, oxygen [chloroplast] + 4 H+, proton [thylakoidLumen] + 2 Plastoquinol-9 [chloroplast] | several | 1.10.3.9 | ATTanz_1_CG10110 and ATTanz_1_CG10500 and ATTanz_1_CG11160 and ATTanz_1_CG11450 and ATTanz_1_1G15490 and ATTanz_1_1G42390 and ATTanz_1_1G59910 and ATTanz_1_1G70640 and ATTanz_1_2G14190 and ATTanz_1_2G29960 and ATTanz_1_3G30260 and ATTanz_1_4G14150 and ATTanz_1_5G66040 and AtCg00070 and AtCg00080 and AtCg00220 and AtCg00270 and AtCg00300 and AtCg00550 and AtCg00560 and AtCg00570 and AtCg00580 and AtCg00690 and AtCg00700 | -
photosystem II | 2 H2O, water [chloroplast] + 4 H+, proton [chloroplast] + 4 Photon [chloroplast] + 2 Plastoquinone-9 [chloroplast] + 0.00847227 prot_G00024 [chloroplast] + 0.00585607 prot_G00137 [chloroplast] + 0.00852701 prot_G00232 [chloroplast] + 0.0043989 prot_G00284 [chloroplast] + 0.00411388 prot_G00503 [chloroplast] + 0.00354605 prot_G00579 [chloroplast] + 0.00334461 prot_G00816 [chloroplast] + 0.00747528 prot_G01199 [chloroplast] + 0.0106338 prot_G01365 [chloroplast] + 0.0118793 prot_G01575 [chloroplast] + 0.0266649 prot_G01619 [chloroplast] + 0.0170967 prot_G01717 [chloroplast] + 0.0033811 prot_G01722 [chloroplast] + 0.0144323 prot_P56761 [chloroplast] + 0.00342562 prot_P56779 [chloroplast] + 0.00150243 prot_P56781 [chloroplast] + 0.0025454 prot_P56782 [chloroplast] + 0.00239724 prot_P56790 [chloroplast] + 0.00163125 prot_P60129 [chloroplast] + 0.00139477 prot_P61839 [chloroplast] + 0.00161446 prot_P62095 [chloroplast] + 0.00152104 prot_P62100 [chloroplast] + 0.00138054 prot_P62109 [chloroplast] + 0.00172321 prot_P62113 [chloroplast] => O2, oxygen [chloroplast] + 4 H+, proton [thylakoidLumen] + 2 Plastoquinol-9 [chloroplast] | several | 1.10.3.9 | ATTanz_1_CG10110 and ATTanz_1_CG10500 and ATTanz_1_CG11150 and ATTanz_1_CG11460 and ATTanz_1_1G15490 and ATTanz_1_1G42390 and ATTanz_1_1G59910 and ATTanz_1_1G70640 and ATTanz_1_2G14190 and ATTanz_1_2G29960 and ATTanz_1_3G30260 and ATTanz_1_4G14150 and ATTanz_1_5G66040 and AtCg00070 and AtCg00080 and AtCg00220 and AtCg00270 and AtCg00300 and AtCg00550 and AtCg00560 and AtCg00570 and AtCg00580 and AtCg00690 and AtCg00700 | -
photosystem II | 2 H2O, water [chloroplast] + 4 H+, proton [chloroplast] + 4 Photon [chloroplast] + 2 Plastoquinone-9 [chloroplast] + 0.00847227 prot_G00024 [chloroplast] + 0.00585607 prot_G00137 [chloroplast] + 0.00852701 prot_G00232 [chloroplast] + 0.0043989 prot_G00284 [chloroplast] + 0.00411388 prot_G00503 [chloroplast] + 0.00354605 prot_G00579 [chloroplast] + 0.00334461 prot_G00816 [chloroplast] + 0.00747528 prot_G01199 [chloroplast] + 0.0106338 prot_G01365 [chloroplast] + 0.0106965 prot_G01588 [chloroplast] + 0.0266649 prot_G01698 [chloroplast] + 0.0170967 prot_G01717 [chloroplast] + 0.0033811 prot_G01740 [chloroplast] + 0.0144323 prot_P56761 [chloroplast] + 0.00342562 prot_P56779 [chloroplast] + 0.00150243 prot_P56781 [chloroplast] + 0.0025454 prot_P56782 [chloroplast] + 0.00239724 prot_P56790 [chloroplast] + 0.00163125 prot_P60129 [chloroplast] + 0.00139477 prot_P61839 [chloroplast] + 0.00161446 prot_P62095 [chloroplast] + 0.00152104 prot_P62100 [chloroplast] + 0.00138054 prot_P62109 [chloroplast] + 0.00172321 prot_P62113 [chloroplast] => O2, oxygen [chloroplast] + 4 H+, proton [thylakoidLumen] + 2 Plastoquinol-9 [chloroplast] | several | 1.10.3.9 | ATTanz_1_CG10360 and ATTanz_1_CG10540 and ATTanz_1_CG11150 and ATTanz_1_CG11160 and ATTanz_1_1G15490 and ATTanz_1_1G42390 and ATTanz_1_1G59910 and ATTanz_1_1G70640 and ATTanz_1_2G14190 and ATTanz_1_2G29960 and ATTanz_1_3G30260 and ATTanz_1_4G14150 and ATTanz_1_5G66040 and AtCg00070 and AtCg00080 and AtCg00220 and AtCg00270 and AtCg00300 and AtCg00550 and AtCg00560 and AtCg00570 and AtCg00580 and AtCg00690 and AtCg00700 | -
photosystem II | 2 H2O, water [chloroplast] + 4 H+, proton [chloroplast] + 4 Photon [chloroplast] + 2 Plastoquinone-9 [chloroplast] + 0.00847227 prot_G00024 [chloroplast] + 0.00585607 prot_G00137 [chloroplast] + 0.00852701 prot_G00232 [chloroplast] + 0.0043989 prot_G00284 [chloroplast] + 0.00411388 prot_G00503 [chloroplast] + 0.00354605 prot_G00579 [chloroplast] + 0.00334461 prot_G00816 [chloroplast] + 0.00747528 prot_G01199 [chloroplast] + 0.0106338 prot_G01365 [chloroplast] + 0.0118793 prot_G01589 [chloroplast] + 0.0266649 prot_G01619 [chloroplast] + 0.0170967 prot_G01673 [chloroplast] + 0.0033811 prot_G01740 [chloroplast] + 0.0144323 prot_P56761 [chloroplast] + 0.00342562 prot_P56779 [chloroplast] + 0.00150243 prot_P56781 [chloroplast] + 0.0025454 prot_P56782 [chloroplast] + 0.00239724 prot_P56790 [chloroplast] + 0.00163125 prot_P60129 [chloroplast] + 0.00139477 prot_P61839 [chloroplast] + 0.00161446 prot_P62095 [chloroplast] + 0.00152104 prot_P62100 [chloroplast] + 0.00138054 prot_P62109 [chloroplast] + 0.00172321 prot_P62113 [chloroplast] => O2, oxygen [chloroplast] + 4 H+, proton [thylakoidLumen] + 2 Plastoquinol-9 [chloroplast] | several | 1.10.3.9 | ATTanz_1_CG10300 and ATTanz_1_CG10500 and ATTanz_1_CG11160 and ATTanz_1_CG11250 and ATTanz_1_1G15490 and ATTanz_1_1G42390 and ATTanz_1_1G59910 and ATTanz_1_1G70640 and ATTanz_1_2G14190 and ATTanz_1_2G29960 and ATTanz_1_3G30260 and ATTanz_1_4G14150 and ATTanz_1_5G66040 and AtCg00070 and AtCg00080 and AtCg00220 and AtCg00270 and AtCg00300 and AtCg00550 and AtCg00560 and AtCg00570 and AtCg00580 and AtCg00690 and AtCg00700 | -
photosystem II | 2 H2O, water [chloroplast] + 4 H+, proton [chloroplast] + 4 Photon [chloroplast] + 2 Plastoquinone-9 [chloroplast] + 0.00847227 prot_G00024 [chloroplast] + 0.00585607 prot_G00137 [chloroplast] + 0.00852701 prot_G00232 [chloroplast] + 0.0043989 prot_G00284 [chloroplast] + 0.00411388 prot_G00503 [chloroplast] + 0.00354605 prot_G00579 [chloroplast] + 0.00334461 prot_G00816 [chloroplast] + 0.00747528 prot_G01199 [chloroplast] + 0.0106338 prot_G01365 [chloroplast] + 0.0118793 prot_G01589 [chloroplast] + 0.0266649 prot_G01619 [chloroplast] + 0.0033811 prot_G01664 [chloroplast] + 0.0170967 prot_G01717 [chloroplast] + 0.0144323 prot_P56761 [chloroplast] + 0.00342562 prot_P56779 [chloroplast] + 0.00150243 prot_P56781 [chloroplast] + 0.0025454 prot_P56782 [chloroplast] + 0.00239724 prot_P56790 [chloroplast] + 0.00163125 prot_P60129 [chloroplast] + 0.00139477 prot_P61839 [chloroplast] + 0.00161446 prot_P62095 [chloroplast] + 0.00152104 prot_P62100 [chloroplast] + 0.00138054 prot_P62109 [chloroplast] + 0.00172321 prot_P62113 [chloroplast] => O2, oxygen [chloroplast] + 4 H+, proton [thylakoidLumen] + 2 Plastoquinol-9 [chloroplast] | several | 1.10.3.9 | ATTanz_1_CG10300 and ATTanz_1_CG10500 and ATTanz_1_CG11150 and ATTanz_1_CG11260 and ATTanz_1_1G15490 and ATTanz_1_1G42390 and ATTanz_1_1G59910 and ATTanz_1_1G70640 and ATTanz_1_2G14190 and ATTanz_1_2G29960 and ATTanz_1_3G30260 and ATTanz_1_4G14150 and ATTanz_1_5G66040 and AtCg00070 and AtCg00080 and AtCg00220 and AtCg00270 and AtCg00300 and AtCg00550 and AtCg00560 and AtCg00570 and AtCg00580 and AtCg00690 and AtCg00700 | -
photosystem II | 2 H2O, water [chloroplast] + 4 H+, proton [chloroplast] + 4 Photon [chloroplast] + 2 Plastoquinone-9 [chloroplast] + 0.00847227 prot_G00024 [chloroplast] + 0.00585607 prot_G00137 [chloroplast] + 0.00852701 prot_G00232 [chloroplast] + 0.0043989 prot_G00284 [chloroplast] + 0.00411388 prot_G00503 [chloroplast] + 0.00354605 prot_G00579 [chloroplast] + 0.00334461 prot_G00816 [chloroplast] + 0.00747528 prot_G01199 [chloroplast] + 0.0106338 prot_G01365 [chloroplast] + 0.0118793 prot_G01575 [chloroplast] + 0.0033811 prot_G01664 [chloroplast] + 0.0170967 prot_G01673 [chloroplast] + 0.0266649 prot_G01696 [chloroplast] + 0.0144323 prot_P56761 [chloroplast] + 0.00342562 prot_P56779 [chloroplast] + 0.00150243 prot_P56781 [chloroplast] + 0.0025454 prot_P56782 [chloroplast] + 0.00239724 prot_P56790 [chloroplast] + 0.00163125 prot_P60129 [chloroplast] + 0.00139477 prot_P61839 [chloroplast] + 0.00161446 prot_P62095 [chloroplast] + 0.00152104 prot_P62100 [chloroplast] + 0.00138054 prot_P62109 [chloroplast] + 0.00172321 prot_P62113 [chloroplast] => O2, oxygen [chloroplast] + 4 H+, proton [thylakoidLumen] + 2 Plastoquinol-9 [chloroplast] | several | 1.10.3.9 | ATTanz_1_CG10110 and ATTanz_1_CG10590 and ATTanz_1_CG11250 and ATTanz_1_CG11260 and ATTanz_1_1G15490 and ATTanz_1_1G42390 and ATTanz_1_1G59910 and ATTanz_1_1G70640 and ATTanz_1_2G14190 and ATTanz_1_2G29960 and ATTanz_1_3G30260 and ATTanz_1_4G14150 and ATTanz_1_5G66040 and AtCg00070 and AtCg00080 and AtCg00220 and AtCg00270 and AtCg00300 and AtCg00550 and AtCg00560 and AtCg00570 and AtCg00580 and AtCg00690 and AtCg00700 | -
photosystem II | 2 H2O, water [chloroplast] + 4 H+, proton [chloroplast] + 4 Photon [chloroplast] + 2 Plastoquinone-9 [chloroplast] + 0.00847227 prot_G00024 [chloroplast] + 0.00585607 prot_G00137 [chloroplast] + 0.00852701 prot_G00232 [chloroplast] + 0.0043989 prot_G00284 [chloroplast] + 0.00411388 prot_G00503 [chloroplast] + 0.00354605 prot_G00579 [chloroplast] + 0.00334461 prot_G00816 [chloroplast] + 0.00747528 prot_G01199 [chloroplast] + 0.0106338 prot_G01365 [chloroplast] + 0.0118793 prot_G01575 [chloroplast] + 0.0266649 prot_G01696 [chloroplast] + 0.0033811 prot_G01740 [chloroplast] + 0.0167511 prot_G01767 [chloroplast] + 0.0144323 prot_P56761 [chloroplast] + 0.00342562 prot_P56779 [chloroplast] + 0.00150243 prot_P56781 [chloroplast] + 0.0025454 prot_P56782 [chloroplast] + 0.00239724 prot_P56790 [chloroplast] + 0.00163125 prot_P60129 [chloroplast] + 0.00139477 prot_P61839 [chloroplast] + 0.00161446 prot_P62095 [chloroplast] + 0.00152104 prot_P62100 [chloroplast] + 0.00138054 prot_P62109 [chloroplast] + 0.00172321 prot_P62113 [chloroplast] => O2, oxygen [chloroplast] + 4 H+, proton [thylakoidLumen] + 2 Plastoquinol-9 [chloroplast] | several | 1.10.3.9 | ATTanz_1_CG10110 and ATTanz_1_CG10590 and ATTanz_1_CG11160 and ATTanz_1_CG11350 and ATTanz_1_1G15490 and ATTanz_1_1G42390 and ATTanz_1_1G59910 and ATTanz_1_1G70640 and ATTanz_1_2G14190 and ATTanz_1_2G29960 and ATTanz_1_3G30260 and ATTanz_1_4G14150 and ATTanz_1_5G66040 and AtCg00070 and AtCg00080 and AtCg00220 and AtCg00270 and AtCg00300 and AtCg00550 and AtCg00560 and AtCg00570 and AtCg00580 and AtCg00690 and AtCg00700 | -
photosystem II | 2 H2O, water [chloroplast] + 4 H+, proton [chloroplast] + 4 Photon [chloroplast] + 2 Plastoquinone-9 [chloroplast] + 0.00847227 prot_G00024 [chloroplast] + 0.00585607 prot_G00137 [chloroplast] + 0.00852701 prot_G00232 [chloroplast] + 0.0043989 prot_G00284 [chloroplast] + 0.00411388 prot_G00503 [chloroplast] + 0.00354605 prot_G00579 [chloroplast] + 0.00334461 prot_G00816 [chloroplast] + 0.00747528 prot_G01199 [chloroplast] + 0.0106338 prot_G01365 [chloroplast] + 0.0118793 prot_G01575 [chloroplast] + 0.0266649 prot_G01696 [chloroplast] + 0.0170967 prot_G01717 [chloroplast] + 0.0033811 prot_G01765 [chloroplast] + 0.0144323 prot_P56761 [chloroplast] + 0.00342562 prot_P56779 [chloroplast] + 0.00150243 prot_P56781 [chloroplast] + 0.0025454 prot_P56782 [chloroplast] + 0.00239724 prot_P56790 [chloroplast] + 0.00163125 prot_P60129 [chloroplast] + 0.00139477 prot_P61839 [chloroplast] + 0.00161446 prot_P62095 [chloroplast] + 0.00152104 prot_P62100 [chloroplast] + 0.00138054 prot_P62109 [chloroplast] + 0.00172321 prot_P62113 [chloroplast] => O2, oxygen [chloroplast] + 4 H+, proton [thylakoidLumen] + 2 Plastoquinol-9 [chloroplast] | several | 1.10.3.9 | ATTanz_1_CG10110 and ATTanz_1_CG10590 and ATTanz_1_CG11150 and ATTanz_1_CG11360 and ATTanz_1_1G15490 and ATTanz_1_1G42390 and ATTanz_1_1G59910 and ATTanz_1_1G70640 and ATTanz_1_2G14190 and ATTanz_1_2G29960 and ATTanz_1_3G30260 and ATTanz_1_4G14150 and ATTanz_1_5G66040 and AtCg00070 and AtCg00080 and AtCg00220 and AtCg00270 and AtCg00300 and AtCg00550 and AtCg00560 and AtCg00570 and AtCg00580 and AtCg00690 and AtCg00700 | -
photosystem II | 2 H2O, water [chloroplast] + 4 H+, proton [chloroplast] + 4 Photon [chloroplast] + 2 Plastoquinone-9 [chloroplast] + 0.00847227 prot_G00024 [chloroplast] + 0.00585607 prot_G00137 [chloroplast] + 0.00852701 prot_G00232 [chloroplast] + 0.0043989 prot_G00284 [chloroplast] + 0.00411388 prot_G00503 [chloroplast] + 0.00354605 prot_G00579 [chloroplast] + 0.00334461 prot_G00816 [chloroplast] + 0.00747528 prot_G01199 [chloroplast] + 0.0106338 prot_G01365 [chloroplast] + 0.0118793 prot_G01575 [chloroplast] + 0.0170967 prot_G01601 [chloroplast] + 0.0266649 prot_G01619 [chloroplast] + 0.0033811 prot_G01684 [chloroplast] + 0.0144323 prot_P56761 [chloroplast] + 0.00342562 prot_P56779 [chloroplast] + 0.00150243 prot_P56781 [chloroplast] + 0.0025454 prot_P56782 [chloroplast] + 0.00239724 prot_P56790 [chloroplast] + 0.00163125 prot_P60129 [chloroplast] + 0.00139477 prot_P61839 [chloroplast] + 0.00161446 prot_P62095 [chloroplast] + 0.00152104 prot_P62100 [chloroplast] + 0.00138054 prot_P62109 [chloroplast] + 0.00172321 prot_P62113 [chloroplast] => O2, oxygen [chloroplast] + 4 H+, proton [thylakoidLumen] + 2 Plastoquinol-9 [chloroplast] | several | 1.10.3.9 | ATTanz_1_CG10110 and ATTanz_1_CG10500 and ATTanz_1_CG11030 and ATTanz_1_CG11570 and ATTanz_1_1G15490 and ATTanz_1_1G42390 and ATTanz_1_1G59910 and ATTanz_1_1G70640 and ATTanz_1_2G14190 and ATTanz_1_2G29960 and ATTanz_1_3G30260 and ATTanz_1_4G14150 and ATTanz_1_5G66040 and AtCg00070 and AtCg00080 and AtCg00220 and AtCg00270 and AtCg00300 and AtCg00550 and AtCg00560 and AtCg00570 and AtCg00580 and AtCg00690 and AtCg00700 | -
photosystem II | 2 H2O, water [chloroplast] + 4 H+, proton [chloroplast] + 4 Photon [chloroplast] + 2 Plastoquinone-9 [chloroplast] + 0.00847227 prot_G00024 [chloroplast] + 0.00585607 prot_G00137 [chloroplast] + 0.00852701 prot_G00232 [chloroplast] + 0.0043989 prot_G00284 [chloroplast] + 0.00411388 prot_G00503 [chloroplast] + 0.00354605 prot_G00579 [chloroplast] + 0.00334461 prot_G00816 [chloroplast] + 0.00721216 prot_G01079 [chloroplast] + 0.0106338 prot_G01365 [chloroplast] + 0.0162694 prot_G01576 [chloroplast] + 0.0266649 prot_G01696 [chloroplast] + 0.0033811 prot_G01740 [chloroplast] + 0.0118793 prot_G01761 [chloroplast] + 0.0144323 prot_P56761 [chloroplast] + 0.00342562 prot_P56779 [chloroplast] + 0.00150243 prot_P56781 [chloroplast] + 0.0025454 prot_P56782 [chloroplast] + 0.00239724 prot_P56790 [chloroplast] + 0.00163125 prot_P60129 [chloroplast] + 0.00139477 prot_P61839 [chloroplast] + 0.00161446 prot_P62095 [chloroplast] + 0.00152104 prot_P62100 [chloroplast] + 0.00138054 prot_P62109 [chloroplast] + 0.00172321 prot_P62113 [chloroplast] => O2, oxygen [chloroplast] + 4 H+, proton [thylakoidLumen] + 2 Plastoquinol-9 [chloroplast] | several | 1.10.3.9 | ATTanz_1_CG10590 and ATTanz_1_CG10730 and ATTanz_1_CG11160 and ATTanz_1_CG12230 and ATTanz_1_1G15490 and ATTanz_1_1G42390 and ATTanz_1_1G59910 and ATTanz_1_1G70640 and ATTanz_1_2G14190 and ATTanz_1_2G29960 and ATTanz_1_3G30260 and ATTanz_1_4G28350 and ATTanz_1_5G66040 and AtCg00070 and AtCg00080 and AtCg00220 and AtCg00270 and AtCg00300 and AtCg00550 and AtCg00560 and AtCg00570 and AtCg00580 and AtCg00690 and AtCg00700 | -
photosystem II | 2 H2O, water [chloroplast] + 4 H+, proton [chloroplast] + 4 Photon [chloroplast] + 2 Plastoquinone-9 [chloroplast] + 0.00847227 prot_G00024 [chloroplast] + 0.00585607 prot_G00137 [chloroplast] + 0.00852701 prot_G00232 [chloroplast] + 0.0043989 prot_G00284 [chloroplast] + 0.00411388 prot_G00503 [chloroplast] + 0.00354605 prot_G00579 [chloroplast] + 0.00334461 prot_G00816 [chloroplast] + 0.00747528 prot_G01199 [chloroplast] + 0.0106338 prot_G01365 [chloroplast] + 0.0162694 prot_G01576 [chloroplast] + 0.0106965 prot_G01588 [chloroplast] + 0.0033811 prot_G01684 [chloroplast] + 0.0266649 prot_G01698 [chloroplast] + 0.0144323 prot_P56761 [chloroplast] + 0.00342562 prot_P56779 [chloroplast] + 0.00150243 prot_P56781 [chloroplast] + 0.0025454 prot_P56782 [chloroplast] + 0.00239724 prot_P56790 [chloroplast] + 0.00163125 prot_P60129 [chloroplast] + 0.00139477 prot_P61839 [chloroplast] + 0.00161446 prot_P62095 [chloroplast] + 0.00152104 prot_P62100 [chloroplast] + 0.00138054 prot_P62109 [chloroplast] + 0.00172321 prot_P62113 [chloroplast] => O2, oxygen [chloroplast] + 4 H+, proton [thylakoidLumen] + 2 Plastoquinol-9 [chloroplast] | several | 1.10.3.9 | ATTanz_1_CG10360 and ATTanz_1_CG10540 and ATTanz_1_CG10730 and ATTanz_1_CG11570 and ATTanz_1_1G15490 and ATTanz_1_1G42390 and ATTanz_1_1G59910 and ATTanz_1_1G70640 and ATTanz_1_2G14190 and ATTanz_1_2G29960 and ATTanz_1_3G30260 and ATTanz_1_4G14150 and ATTanz_1_5G66040 and AtCg00070 and AtCg00080 and AtCg00220 and AtCg00270 and AtCg00300 and AtCg00550 and AtCg00560 and AtCg00570 and AtCg00580 and AtCg00690 and AtCg00700 | -
photosystem II | 2 H2O, water [chloroplast] + 4 H+, proton [chloroplast] + 4 Photon [chloroplast] + 2 Plastoquinone-9 [chloroplast] + 0.00847227 prot_G00024 [chloroplast] + 0.00585607 prot_G00137 [chloroplast] + 0.00852701 prot_G00232 [chloroplast] + 0.0043989 prot_G00284 [chloroplast] + 0.00411388 prot_G00503 [chloroplast] + 0.00354605 prot_G00579 [chloroplast] + 0.00334461 prot_G00816 [chloroplast] + 0.00747528 prot_G01199 [chloroplast] + 0.0106338 prot_G01365 [chloroplast] + 0.0106965 prot_G01588 [chloroplast] + 0.0170967 prot_G01673 [chloroplast] + 0.0033811 prot_G01740 [chloroplast] + 0.014829 prot_G01779 [chloroplast] + 0.0144323 prot_P56761 [chloroplast] + 0.00342562 prot_P56779 [chloroplast] + 0.00150243 prot_P56781 [chloroplast] + 0.0025454 prot_P56782 [chloroplast] + 0.00239724 prot_P56790 [chloroplast] + 0.00163125 prot_P60129 [chloroplast] + 0.00139477 prot_P61839 [chloroplast] + 0.00161446 prot_P62095 [chloroplast] + 0.00152104 prot_P62100 [chloroplast] + 0.00138054 prot_P62109 [chloroplast] + 0.00172321 prot_P62113 [chloroplast] => O2, oxygen [chloroplast] + 4 H+, proton [thylakoidLumen] + 2 Plastoquinol-9 [chloroplast] | several | 1.10.3.9 | ATTanz_1_CG10360 and ATTanz_1_CG10430 and ATTanz_1_CG11160 and ATTanz_1_CG11250 and ATTanz_1_1G15490 and ATTanz_1_1G42390 and ATTanz_1_1G59910 and ATTanz_1_1G70640 and ATTanz_1_2G14190 and ATTanz_1_2G29960 and ATTanz_1_3G30260 and ATTanz_1_4G14150 and ATTanz_1_5G66040 and AtCg00070 and AtCg00080 and AtCg00220 and AtCg00270 and AtCg00300 and AtCg00550 and AtCg00560 and AtCg00570 and AtCg00580 and AtCg00690 and AtCg00700 | -
photosystem II | 2 H2O, water [chloroplast] + 4 H+, proton [chloroplast] + 4 Photon [chloroplast] + 2 Plastoquinone-9 [chloroplast] + 0.00847227 prot_G00024 [chloroplast] + 0.00585607 prot_G00137 [chloroplast] + 0.00852701 prot_G00232 [chloroplast] + 0.0043989 prot_G00284 [chloroplast] + 0.00411388 prot_G00503 [chloroplast] + 0.00354605 prot_G00579 [chloroplast] + 0.00334461 prot_G00816 [chloroplast] + 0.00747528 prot_G01199 [chloroplast] + 0.0106338 prot_G01365 [chloroplast] + 0.0106965 prot_G01588 [chloroplast] + 0.0033811 prot_G01664 [chloroplast] + 0.0170967 prot_G01717 [chloroplast] + 0.014829 prot_G01779 [chloroplast] + 0.0144323 prot_P56761 [chloroplast] + 0.00342562 prot_P56779 [chloroplast] + 0.00150243 prot_P56781 [chloroplast] + 0.0025454 prot_P56782 [chloroplast] + 0.00239724 prot_P56790 [chloroplast] + 0.00163125 prot_P60129 [chloroplast] + 0.00139477 prot_P61839 [chloroplast] + 0.00161446 prot_P62095 [chloroplast] + 0.00152104 prot_P62100 [chloroplast] + 0.00138054 prot_P62109 [chloroplast] + 0.00172321 prot_P62113 [chloroplast] => O2, oxygen [chloroplast] + 4 H+, proton [thylakoidLumen] + 2 Plastoquinol-9 [chloroplast] | several | 1.10.3.9 | ATTanz_1_CG10360 and ATTanz_1_CG10430 and ATTanz_1_CG11150 and ATTanz_1_CG11260 and ATTanz_1_1G15490 and ATTanz_1_1G42390 and ATTanz_1_1G59910 and ATTanz_1_1G70640 and ATTanz_1_2G14190 and ATTanz_1_2G29960 and ATTanz_1_3G30260 and ATTanz_1_4G14150 and ATTanz_1_5G66040 and AtCg00070 and AtCg00080 and AtCg00220 and AtCg00270 and AtCg00300 and AtCg00550 and AtCg00560 and AtCg00570 and AtCg00580 and AtCg00690 and AtCg00700 | -
photosystem II | 2 H2O, water [chloroplast] + 4 H+, proton [chloroplast] + 4 Photon [chloroplast] + 2 Plastoquinone-9 [chloroplast] + 0.00847227 prot_G00024 [chloroplast] + 0.00585607 prot_G00137 [chloroplast] + 0.00852701 prot_G00232 [chloroplast] + 0.0043989 prot_G00284 [chloroplast] + 0.00411388 prot_G00503 [chloroplast] + 0.00354605 prot_G00579 [chloroplast] + 0.00334461 prot_G00816 [chloroplast] + 0.00747528 prot_G01199 [chloroplast] + 0.0106338 prot_G01365 [chloroplast] + 0.0118793 prot_G01589 [chloroplast] + 0.0266649 prot_G01696 [chloroplast] + 0.0170967 prot_G01717 [chloroplast] + 0.0033811 prot_G01740 [chloroplast] + 0.0144323 prot_P56761 [chloroplast] + 0.00342562 prot_P56779 [chloroplast] + 0.00150243 prot_P56781 [chloroplast] + 0.0025454 prot_P56782 [chloroplast] + 0.00239724 prot_P56790 [chloroplast] + 0.00163125 prot_P60129 [chloroplast] + 0.00139477 prot_P61839 [chloroplast] + 0.00161446 prot_P62095 [chloroplast] + 0.00152104 prot_P62100 [chloroplast] + 0.00138054 prot_P62109 [chloroplast] + 0.00172321 prot_P62113 [chloroplast] => O2, oxygen [chloroplast] + 4 H+, proton [thylakoidLumen] + 2 Plastoquinol-9 [chloroplast] | several | 1.10.3.9 | ATTanz_1_CG10300 and ATTanz_1_CG10590 and ATTanz_1_CG11150 and ATTanz_1_CG11160 and ATTanz_1_1G15490 and ATTanz_1_1G42390 and ATTanz_1_1G59910 and ATTanz_1_1G70640 and ATTanz_1_2G14190 and ATTanz_1_2G29960 and ATTanz_1_3G30260 and ATTanz_1_4G14150 and ATTanz_1_5G66040 and AtCg00070 and AtCg00080 and AtCg00220 and AtCg00270 and AtCg00300 and AtCg00550 and AtCg00560 and AtCg00570 and AtCg00580 and AtCg00690 and AtCg00700 | -
photosystem II | 2 H2O, water [chloroplast] + 4 H+, proton [chloroplast] + 4 Photon [chloroplast] + 2 Plastoquinone-9 [chloroplast] + 0.00847227 prot_G00024 [chloroplast] + 0.00585607 prot_G00137 [chloroplast] + 0.00852701 prot_G00232 [chloroplast] + 0.0043989 prot_G00284 [chloroplast] + 0.00411388 prot_G00503 [chloroplast] + 0.00354605 prot_G00579 [chloroplast] + 0.00334461 prot_G00816 [chloroplast] + 0.00747528 prot_G01199 [chloroplast] + 0.0106338 prot_G01365 [chloroplast] + 0.0266649 prot_G01619 [chloroplast] + 0.0033811 prot_G01664 [chloroplast] + 0.0170967 prot_G01673 [chloroplast] + 0.0118793 prot_G01706 [chloroplast] + 0.0144323 prot_P56761 [chloroplast] + 0.00342562 prot_P56779 [chloroplast] + 0.00150243 prot_P56781 [chloroplast] + 0.0025454 prot_P56782 [chloroplast] + 0.00239724 prot_P56790 [chloroplast] + 0.00163125 prot_P60129 [chloroplast] + 0.00139477 prot_P61839 [chloroplast] + 0.00161446 prot_P62095 [chloroplast] + 0.00152104 prot_P62100 [chloroplast] + 0.00138054 prot_P62109 [chloroplast] + 0.00172321 prot_P62113 [chloroplast] => O2, oxygen [chloroplast] + 4 H+, proton [thylakoidLumen] + 2 Plastoquinol-9 [chloroplast] | several | 1.10.3.9 | ATTanz_1_CG10190 and ATTanz_1_CG10500 and ATTanz_1_CG11250 and ATTanz_1_CG11260 and ATTanz_1_1G15490 and ATTanz_1_1G42390 and ATTanz_1_1G59910 and ATTanz_1_1G70640 and ATTanz_1_2G14190 and ATTanz_1_2G29960 and ATTanz_1_3G30260 and ATTanz_1_4G14150 and ATTanz_1_5G66040 and AtCg00070 and AtCg00080 and AtCg00220 and AtCg00270 and AtCg00300 and AtCg00550 and AtCg00560 and AtCg00570 and AtCg00580 and AtCg00690 and AtCg00700 | -

Subsystem: Lightreactions